AGORA2 Escherichia coli DEC9B: Transport, periplasmatic (part 5 of 6)
Organism: Escherichia coli DEC9B
1122 reactions.

750. Mn2+ diffusion extracellular to periplasm (MN2tex)
   Mn2+ [extracellular space] <=> Mn2+ [periplasm]

751. manganese transport in via proton symport, periplasmatic (MNt2pp)
   H+ [periplasm] + Mn2+ [periplasm] => H+ [cytosol] + Mn2+ [cytosol]

752. D-Mannitol diffusion extracellular to periplasm (MNLtex)
   D-Mannitol [extracellular space] <=> D-Mannitol [periplasm]

753. mannitol transport via PEP:Pyr PTS, periplasmatic (MNLptspp)
   D-Mannitol [periplasm] + Phosphoenolpyruvate [cytosol] => D-Mannitol 1-phosphate [cytosol] + Pyruvate [cytosol]

754. 3-(n-Morpholino)Propanesulfonic Acid diffusion extracellular to periplasm (MOPStex)
   3-(n-Morpholino)Propanesulfonic Acid [extracellular space] <=> 3-(n-Morpholino)Propanesulfonic Acid [periplasm]

755. MOPS transport via ABC system, periplasmatic (MOPSabcpp)
   ATP [cytosol] + H2O [cytosol] + 3-(n-Morpholino)Propanesulfonic Acid [periplasm] => ADP [cytosol] + H+ [cytosol] + 3-(n-Morpholino)Propanesulfonic Acid [cytosol] + phosphate [cytosol]

756. Menaquinone 7 secretion, periplasmatic (MQN7tepp)
   Menaquinone 7 [cytosol] => Menaquinone 7 [periplasm]

757. Menaquinone 7 diffusion extracellular to periplasm (MQN7tex)
   Menaquinone 7 [extracellular space] <=> Menaquinone 7 [periplasm]

758. Morphine 3-Glucuronide diffusion extracellular to periplasm (MRPHN_3GLCtex)
   Morphine 3-Glucuronide [extracellular space] <=> Morphine 3-Glucuronide [periplasm]

759. Glucuronate transport in via proton symport Morphine 3-Glucuronide, periplasmatic (MRPHN_3GLCt2pp)
   H+ [periplasm] + Morphine 3-Glucuronide [periplasm] => H+ [cytosol] + Morphine 3-Glucuronide [cytosol]

760. Morphine 6-Glucuronide diffusion extracellular to periplasm (MRPHN_6GLCtex)
   Morphine 6-Glucuronide [extracellular space] <=> Morphine 6-Glucuronide [periplasm]

761. Glucuronate transport in via proton symport Morphine 6-Glucuronide, periplasmatic (MRPHN_6GLCt2pp)
   H+ [periplasm] + Morphine 6-Glucuronide [periplasm] => H+ [cytosol] + Morphine 6-Glucuronide [cytosol]

762. beta-glucuronidase reaction product export Morphine, periplasmatic (MRPHNtepp)
   Morphine [cytosol] => Morphine [periplasm]

763. Morphine diffusion extracellular to periplasm (MRPHNtex)
   Morphine [extracellular space] <=> Morphine [periplasm]

764. methanesulfonate diffusion extracellular to periplasm (MSO3tex)
   methanesulfonate [extracellular space] <=> methanesulfonate [periplasm]

765. methanesulfonate transport via ABC system (periplasm), periplasmatic (MSO3abcpp)
   ATP [cytosol] + H2O [cytosol] + methanesulfonate [periplasm] => ADP [cytosol] + H+ [cytosol] + methanesulfonate [cytosol] + phosphate [cytosol]

766. Transport of Thf, Extracellular , periplasmatic (MTHFTepp)
   5-Methyltetrahydrofolate [cytosol] => 5-Methyltetrahydrofolate [periplasm]

767. Metronidazole Beta-D-Glucuronide diffusion extracellular to periplasm (MTZ_GLCtex)
   Metronidazole Beta-D-Glucuronide [extracellular space] <=> Metronidazole Beta-D-Glucuronide [periplasm]

768. Glucuronate transport in via proton symport Metronidazole Beta-D-Glucuronide, periplasmatic (MTZ_GLCt2pp)
   H+ [periplasm] + Metronidazole Beta-D-Glucuronide [periplasm] => H+ [cytosol] + Metronidazole Beta-D-Glucuronide [cytosol]

769. beta-glucuronidase reaction product export Metronidazole, periplasmatic (MTZtepp)
   Metronidazole [cytosol] => Metronidazole [periplasm]

770. Metronidazole diffusion extracellular to periplasm (MTZtex)
   Metronidazole [extracellular space] <=> Metronidazole [periplasm]

771. Sodium diffusion extracellular to periplasm (NA1tex)
   Sodium [extracellular space] <=> Sodium [periplasm]

772. Nicotinic acid transport by proton symport reversible, periplasmatic (NACt2rpp)
   H+ [cytosol] + Nicotinate [cytosol] <=> H+ [periplasm] + Nicotinate [periplasm]

773. Nicotinate diffusion extracellular to periplasm (NACtex)
   Nicotinate [extracellular space] <=> Nicotinate [periplasm]

774. Sodium Proton Antiporter (H:Na Is 1:1), periplasmatic (NAt3_1pp)
   H+ [periplasm] + Sodium [cytosol] <=> H+ [cytosol] + Sodium [periplasm]

775. Nicotinamide transport by proton symport reversible, periplasmatic (NCAMt2rpp)
   H+ [cytosol] + Nicotinamide [cytosol] <=> H+ [periplasm] + Nicotinamide [periplasm]

776. Nicotinamide diffusion extracellular to periplasm (NCAMtex)
   Nicotinamide [extracellular space] <=> Nicotinamide [periplasm]

777. Nitrosochloramphenicol diffusion extracellular to periplasm (NCHLPHNCLtex)
   Nitrosochloramphenicol [extracellular space] <=> Nitrosochloramphenicol [periplasm]

778. Transport of Ammonium ion, periplasmatic (NH4tbpp)
   Ammonium [periplasm] <=> Ammonium [cytosol]

779. Ammonium diffusion extracellular to periplasm (NH4tex)
   Ammonium [extracellular space] <=> Ammonium [periplasm]

780. NMN diffusion extracellular to periplasm (NMNtex)
   NMN [extracellular space] <=> NMN [periplasm]

781. NMN permease, periplasmatic (NMNPpp)
   NMN [periplasm] => NMN [cytosol]

782. Nitrite diffusion extracellular to periplasm (NO2tex)
   Nitrite [extracellular space] <=> Nitrite [periplasm]

783. nitrite transport in via proton symport, irreversible, periplasmatic (NO2t2pp)
   H+ [periplasm] + Nitrite [periplasm] => H+ [cytosol] + Nitrite [cytosol]

784. Nitrate diffusion extracellular to periplasm (NO3tex)
   Nitrate [extracellular space] <=> Nitrate [periplasm]

785. nitrate transport via ABC system, periplasmatic (NO3abcpp), EC 3.6.3.26
   ATP [cytosol] + H2O [cytosol] + Nitrate [periplasm] => ADP [cytosol] + H+ [cytosol] + Nitrate [cytosol] + phosphate [cytosol]

786. nitrate transport in via proton symport, periplasmatic (NO3t2pp)
   H+ [periplasm] + Nitrate [periplasm] => H+ [cytosol] + Nitrate [cytosol]

787. Nisoldipine (M5) Glucuronide diffusion extracellular to periplasm (NSLDP_M5_GLCtex)
   Nisoldipine (M5) Glucuronide [extracellular space] <=> Nisoldipine (M5) Glucuronide [periplasm]

788. Glucuronate transport in via proton symport Nisoldipine (M5) Glucuronide, periplasmatic (NSLDP_M5_GLCt2pp)
   H+ [periplasm] + Nisoldipine (M5) Glucuronide [periplasm] => H+ [cytosol] + Nisoldipine (M5) Glucuronide [cytosol]

789. beta-glucuronidase reaction product export Nisoldipine (M5), periplasmatic (NSLDP_M5tepp)
   Nisoldipine (M5) [cytosol] => Nisoldipine (M5) [periplasm]

790. Nisoldipine (M5) diffusion extracellular to periplasm (NSLDP_M5tex)
   Nisoldipine (M5) [extracellular space] <=> Nisoldipine (M5) [periplasm]

791. Norverapamil Glucuronide diffusion extracellular to periplasm (NVERP_GLCtex)
   Norverapamil Glucuronide [extracellular space] <=> Norverapamil Glucuronide [periplasm]

792. Glucuronate transport in via proton symport Norverapamil Glucuronide, periplasmatic (NVERP_GLCt2pp)
   H+ [periplasm] + Norverapamil Glucuronide [periplasm] => H+ [cytosol] + Norverapamil Glucuronide [cytosol]

793. Norverapamil diffusion extracellular to periplasm (NVERPtex)
   Norverapamil [extracellular space] <=> Norverapamil [periplasm]

794. Nitrazepam, Benzalin, Neozepam diffusion extracellular to periplasm (NZPtex)
   Nitrazepam, Benzalin, Neozepam [extracellular space] <=> Nitrazepam, Benzalin, Neozepam [periplasm]

795. N-Hydroxylated Phenacetin Glucuronide diffusion extracellular to periplasm (N_OH_PHTN_GLCtex)
   N-Hydroxylated Phenacetin Glucuronide [extracellular space] <=> N-Hydroxylated Phenacetin Glucuronide [periplasm]

796. Glucuronate transport in via proton symport N-Hydroxylated Phenacetin Glucuronide, periplasmatic (N_OH_PHTN_GLCt2pp)
   N-Hydroxylated Phenacetin Glucuronide [periplasm] + H+ [periplasm] => N-Hydroxylated Phenacetin Glucuronide [cytosol] + H+ [cytosol]

797. beta-glucuronidase reaction product export N-Hydroxylated Phenacetin, periplasmatic (N_OH_PHTNtepp)
   N-Hydroxylated Phenacetin [cytosol] => N-Hydroxylated Phenacetin [periplasm]

798. N-Hydroxylated Phenacetin diffusion extracellular to periplasm (N_OH_PHTNtex)
   N-Hydroxylated Phenacetin [extracellular space] <=> N-Hydroxylated Phenacetin [periplasm]

799. O2 transport in via diffusion, periplasmatic (O2t5ipp)
   O2 [periplasm] => O2 [cytosol]

800. O2 diffusion extracellular to periplasm (O2tex)
   O2 [extracellular space] <=> O2 [periplasm]

801. octadecanoate (n-C18:0) diffusion extracellular to periplasm (OCDCAtex)
   octadecanoate (n-C18:0) [extracellular space] <=> octadecanoate (n-C18:0) [periplasm]

802. Octadecanoate transport via proton symport, periplasmatic (OCDCAt2pp)
   H+ [periplasm] + octadecanoate (n-C18:0) [periplasm] => H+ [cytosol] + octadecanoate (n-C18:0) [cytosol]

803. O-Desmethylepigalantamine Glucuronide diffusion extracellular to periplasm (ODSM_EGLTMN_GLCtex)
   O-Desmethylepigalantamine Glucuronide [extracellular space] <=> O-Desmethylepigalantamine Glucuronide [periplasm]

804. Glucuronate transport in via proton symport O-Desmethylepigalantamine Glucuronide, periplasmatic (ODSM_EGLTMN_GLCt2pp)
   H+ [periplasm] + O-Desmethylepigalantamine Glucuronide [periplasm] => H+ [cytosol] + O-Desmethylepigalantamine Glucuronide [cytosol]

805. beta-glucuronidase reaction product export O-Desmethylepigalantamine, periplasmatic (ODSM_EGLTMNtepp)
   O-Desmethylepigalantamine [cytosol] => O-Desmethylepigalantamine [periplasm]

806. O-Desmethylepigalantamine diffusion extracellular to periplasm (ODSM_EGLTMNtex)
   O-Desmethylepigalantamine [extracellular space] <=> O-Desmethylepigalantamine [periplasm]

807. O-Desmethylgalantamine Glucuronide diffusion extracellular to periplasm (ODSM_GLTMN_GLCtex)
   O-Desmethylgalantamine Glucuronide [extracellular space] <=> O-Desmethylgalantamine Glucuronide [periplasm]

808. Glucuronate transport in via proton symport O-Desmethylgalantamine Glucuronide, periplasmatic (ODSM_GLTMN_GLCt2pp)
   H+ [periplasm] + O-Desmethylgalantamine Glucuronide [periplasm] => H+ [cytosol] + O-Desmethylgalantamine Glucuronide [cytosol]

809. beta-glucuronidase reaction product export O-Desmethylgalantamine, periplasmatic (ODSM_GLTMNtepp)
   O-Desmethylgalantamine [cytosol] => O-Desmethylgalantamine [periplasm]

810. O-Desmethylgalantamine diffusion extracellular to periplasm (ODSM_GLTMNtex)
   O-Desmethylgalantamine [extracellular space] <=> O-Desmethylgalantamine [periplasm]

811. Etravarine Monohydroxylated Glucuronide (M7) diffusion extracellular to periplasm (OH_ETR_GLCtex)
   Etravarine Monohydroxylated Glucuronide (M7) [extracellular space] <=> Etravarine Monohydroxylated Glucuronide (M7) [periplasm]

812. Glucuronate transport in via proton symport Etravarine Monohydroxylated Glucuronide (M7), periplasmatic (OH_ETR_GLCt2pp)
   H+ [periplasm] + Etravarine Monohydroxylated Glucuronide (M7) [periplasm] => H+ [cytosol] + Etravarine Monohydroxylated Glucuronide (M7) [cytosol]

813. beta-glucuronidase reaction product export Etravarine Monohydroxylated (M1  M2  M3), periplasmatic (OH_ETRtepp)
   Etravarine Monohydroxylated (M1, M2, M3) [cytosol] => Etravarine Monohydroxylated (M1, M2, M3) [periplasm]

814. Etravarine Monohydroxylated (M1, M2, M3) diffusion extracellular to periplasm (OH_ETRtex)
   Etravarine Monohydroxylated (M1, M2, M3) [extracellular space] <=> Etravarine Monohydroxylated (M1, M2, M3) [periplasm]

815. Phenobarbital O-Glucuronide diffusion extracellular to periplasm (OH_PBL_GLCtex)
   Phenobarbital O-Glucuronide [extracellular space] <=> Phenobarbital O-Glucuronide [periplasm]

816. Glucuronate transport in via proton symport Phenobarbital O-Glucuronide, periplasmatic (OH_PBL_GLCt2pp)
   H+ [periplasm] + Phenobarbital O-Glucuronide [periplasm] => H+ [cytosol] + Phenobarbital O-Glucuronide [cytosol]

817. beta-glucuronidase reaction product export P-Hydroxyphenobarbital, periplasmatic (OH_PBLtepp)
   P-Hydroxyphenobarbital [cytosol] => P-Hydroxyphenobarbital [periplasm]

818. P-Hydroxyphenobarbital diffusion extracellular to periplasm (OH_PBLtex)
   P-Hydroxyphenobarbital [extracellular space] <=> P-Hydroxyphenobarbital [periplasm]

819. Oxalate secretion by diffusion, periplasmatic (OXAtepp)
   oxalate(2-) [cytosol] => oxalate(2-) [periplasm]

820. oxalate(2-) diffusion extracellular to periplasm (OXAtex)
   oxalate(2-) [extracellular space] <=> oxalate(2-) [periplasm]

821. phenylacetate diffusion extracellular to periplasm (PACtex)
   phenylacetate [extracellular space] <=> phenylacetate [periplasm]

822. phenylacetate transport in via proton symporter, periplasmatic (PACt2rpp)
   H+ [periplasm] + phenylacetate [periplasm] <=> H+ [cytosol] + phenylacetate [cytosol]

823. Lead diffusion extracellular to periplasm (PBtex)
   Lead [extracellular space] <=> Lead [periplasm]

824. Lead (Pb+2) ABC transporter, periplasmatic (PBtpp)
   ATP [cytosol] + H2O [cytosol] + Lead [cytosol] => ADP [cytosol] + H+ [cytosol] + Lead [periplasm] + phosphate [cytosol]

825. Protoheme diffusion extracellular to periplasm (PHEMEtex)
   Protoheme [extracellular space] <=> Protoheme [periplasm]

826. Heme transport via ABC system, periplasmatic (HEMEtipp)
   ATP [cytosol] + H2O [cytosol] + Protoheme [periplasm] => ADP [cytosol] + H+ [cytosol] + Protoheme [cytosol] + phosphate [cytosol]

827. L-phenylalanine diffusion extracellular to periplasm (PHE_Ltex)
   L-phenylalanine [extracellular space] <=> L-phenylalanine [periplasm]

828. L-phenylalanine reversible transport via proton symport, periplasmatic (PHEt2rpp)
   H+ [periplasm] + L-phenylalanine [periplasm] <=> H+ [cytosol] + L-phenylalanine [cytosol]

829. 3-(3-Hydroxyphenyl)Propionate Glucuronide diffusion extracellular to periplasm (PHPPA_GLCtex)
   3-(3-Hydroxyphenyl)Propionate Glucuronide [extracellular space] <=> 3-(3-Hydroxyphenyl)Propionate Glucuronide [periplasm]

830. Glucuronate transport in via proton symport 3-(3-Hydroxyphenyl)Propionate Glucuronide, periplasmatic (PHPPA_GLCt2pp)
   H+ [periplasm] + 3-(3-Hydroxyphenyl)Propionate Glucuronide [periplasm] => H+ [cytosol] + 3-(3-Hydroxyphenyl)Propionate Glucuronide [cytosol]

831. beta-glucuronidase reaction product export 3-(3-hydroxyphenyl)propionate, periplasmatic (PHPPAtepp)
   p-hydroxyphenylpropionic acid [cytosol] => p-hydroxyphenylpropionic acid [periplasm]

832. p-hydroxyphenylpropionic acid diffusion extracellular to periplasm (PHPPAtex)
   p-hydroxyphenylpropionic acid [extracellular space] <=> p-hydroxyphenylpropionic acid [periplasm]

833. Phenacetin Glucuronide diffusion extracellular to periplasm (PHTN_GLCtex)
   Phenacetin Glucuronide [extracellular space] <=> Phenacetin Glucuronide [periplasm]

834. Glucuronate transport in via proton symport Phenacetin Glucuronide, periplasmatic (PHTN_GLCt2pp)
   H+ [periplasm] + Phenacetin Glucuronide [periplasm] => H+ [cytosol] + Phenacetin Glucuronide [cytosol]

835. phosphate transport via ABC system, periplasmatic (PIabcpp)
   ATP [cytosol] + H2O [cytosol] + phosphate [periplasm] => ADP [cytosol] + H+ [cytosol] + 2 phosphate [cytosol]

836. PIt6b irreversible, periplasmatic (PIt6bipp)
   H+ [periplasm] + phosphate [periplasm] => H+ [cytosol] + phosphate [cytosol]

837. PIt7ir, periplasmatic (PIt7irpp)
   3 Sodium [periplasm] + phosphate [periplasm] => 3 Sodium [cytosol] + phosphate [cytosol]

838. hydrogenphosphate diffusion extracellular to periplasm (PItex)
   phosphate [extracellular space] <=> phosphate [periplasm]

839. (R)-Pantothenate diffusion extracellular to periplasm (PNTO_Rtex)
   (R)-Pantothenate [extracellular space] <=> (R)-Pantothenate [periplasm]

840. Pantothenate sodium symporter, periplasmatic (PNTOt4pp)
   Sodium [periplasm] + (R)-Pantothenate [periplasm] => Sodium [cytosol] + (R)-Pantothenate [cytosol]

841. Propionate transport via proton symport reversible, periplasmatic (PPAt2rpp)
   H+ [cytosol] + Propionate [cytosol] <=> H+ [periplasm] + Propionate [periplasm]

842. propionate diffusion extracellular to periplasm (PPAtex)
   Propionate [extracellular space] <=> Propionate [periplasm]

843. Diphosphate exporter, periplasmatic (PPItepp)
   Diphosphate [cytosol] => Diphosphate [periplasm]

844. Diphosphate diffusion extracellular to periplasm (PPItex)
   Diphosphate [extracellular space] <=> Diphosphate [periplasm]

845. Phenylpropanoate diffusion extracellular to periplasm (PPPNtex)
   Phenylpropanoate [extracellular space] <=> Phenylpropanoate [periplasm]

846. 3-phenylpropionate transport via proton symport, reversible, periplasmatic (PPPNt2rpp)
   H+ [periplasm] + Phenylpropanoate [periplasm] <=> H+ [cytosol] + Phenylpropanoate [cytosol]

847. Probenecid Acyl Beta-D-Glucuronide diffusion extracellular to periplasm (PROB_GLCtex)
   Probenecid Acyl Beta-D-Glucuronide [extracellular space] <=> Probenecid Acyl Beta-D-Glucuronide [periplasm]

848. Glucuronate transport in via proton symport Probenecid Acyl Beta-D-Glucuronide, periplasmatic (PROB_GLCt2pp)
   H+ [periplasm] + Probenecid Acyl Beta-D-Glucuronide [periplasm] => H+ [cytosol] + Probenecid Acyl Beta-D-Glucuronide [cytosol]

849. beta-glucuronidase reaction product export Probenecid, periplasmatic (PROBtepp)
   Probenecid [cytosol] => Probenecid [periplasm]

850. Probenecid diffusion extracellular to periplasm (PROBtex)
   Probenecid [extracellular space] <=> Probenecid [periplasm]

851. Prontosil Glucuronide diffusion extracellular to periplasm (PRONT_GLCtex)
   Prontosil Glucuronide [extracellular space] <=> Prontosil Glucuronide [periplasm]

852. Glucuronate transport in via proton symport Prontosil Glucuronide, periplasmatic (PRONT_GLCt2pp)
   H+ [periplasm] + Prontosil Glucuronide [periplasm] => H+ [cytosol] + Prontosil Glucuronide [cytosol]

853. beta-glucuronidase reaction product export Prontosil, periplasmatic (PRONTtepp)
   Prontosil [cytosol] => Prontosil [periplasm]

854. Prontosil diffusion extracellular to periplasm (PRONTtex)
   Prontosil [extracellular space] <=> Prontosil [periplasm]

855. Propranolol Glucuronide diffusion extracellular to periplasm (PROPL_GLCtex)
   Propranolol Glucuronide [extracellular space] <=> Propranolol Glucuronide [periplasm]

856. Glucuronate transport in via proton symport Propranolol Glucuronide, periplasmatic (PROPL_GLCt2pp)
   H+ [periplasm] + Propranolol Glucuronide [periplasm] => H+ [cytosol] + Propranolol Glucuronide [cytosol]

857. beta-glucuronidase reaction product export Propranolol, periplasmatic (PROPLtepp)
   Propranolol [cytosol] => Propranolol [periplasm]

858. Propranolol diffusion extracellular to periplasm (PROPLtex)
   Propranolol [extracellular space] <=> Propranolol [periplasm]

859. L-proline diffusion extracellular to periplasm (PRO_Ltex)
   L-proline [extracellular space] <=> L-proline [periplasm]

860. L-proline transport via ABC system, periplasmatic (PROabcpp)
   ATP [cytosol] + H2O [cytosol] + L-proline [periplasm] => ADP [cytosol] + H+ [cytosol] + phosphate [cytosol] + L-proline [cytosol]

861. proline transporter, periplasmatic (PROt4rpp)
   Sodium [periplasm] + L-proline [periplasm] <=> Sodium [cytosol] + L-proline [cytosol]

862. Paroxetine Mii Glucuronide diffusion extracellular to periplasm (PRX_MII_GLCtex)
   Paroxetine Mii Glucuronide [extracellular space] <=> Paroxetine Mii Glucuronide [periplasm]

863. Glucuronate transport in via proton symport Paroxetine Mii Glucuronide, periplasmatic (PRX_MII_GLCt2pp)
   H+ [periplasm] + Paroxetine Mii Glucuronide [periplasm] => H+ [cytosol] + Paroxetine Mii Glucuronide [cytosol]

864. beta-glucuronidase reaction product export Paroxetine Mii, periplasmatic (PRX_MIItepp)
   Paroxetine Mii [cytosol] => Paroxetine Mii [periplasm]

865. Paroxetine Mii diffusion extracellular to periplasm (PRX_MIItex)
   Paroxetine Mii [extracellular space] <=> Paroxetine Mii [periplasm]

866. Paroxetine Mi Glucuronide diffusion extracellular to periplasm (PRX_MI_GLCtex)
   Paroxetine Mi Glucuronide [extracellular space] <=> Paroxetine Mi Glucuronide [periplasm]

867. Glucuronate transport in via proton symport Paroxetine Mi Glucuronide, periplasmatic (PRX_MI_GLCt2pp)
   H+ [periplasm] + Paroxetine Mi Glucuronide [periplasm] => H+ [cytosol] + Paroxetine Mi Glucuronide [cytosol]

868. beta-glucuronidase reaction product export Paroxetine Mi, periplasmatic (PRX_MItepp)
   Paroxetine Mi [cytosol] => Paroxetine Mi [periplasm]

869. Paroxetine Mi diffusion extracellular to periplasm (PRX_MItex)
   Paroxetine Mi [extracellular space] <=> Paroxetine Mi [periplasm]

870. pitavastatin-glucuronide diffusion extracellular to periplasm (PTVSTGLUCtex)
   pitavastatin-glucuronide [extracellular space] <=> pitavastatin-glucuronide [periplasm]

871. Glucuronate transport in via proton symport pitavastatin-glucuronide, periplasmatic (PTVSTGLUCt2pp)
   H+ [periplasm] + pitavastatin-glucuronide [periplasm] => H+ [cytosol] + pitavastatin-glucuronide [cytosol]

872. beta-glucuronidase reaction product export pitavastatin, periplasmatic (PTVSTtepp)
   pitavastatin [cytosol] => pitavastatin [periplasm]

873. pitavastatin diffusion extracellular to periplasm (PTVSTtex)
   pitavastatin [extracellular space] <=> pitavastatin [periplasm]

874. pravastatin glucuronide diffusion extracellular to periplasm (PVSGLUCtex)
   pravastatin glucuronide [extracellular space] <=> pravastatin glucuronide [periplasm]

875. Glucuronate transport in via proton symport pravastatin glucuronide, periplasmatic (PVSGLUCt2pp)
   H+ [periplasm] + pravastatin glucuronide [periplasm] => H+ [cytosol] + pravastatin glucuronide [cytosol]

876. beta-glucuronidase reaction product export pravastatin, periplasmatic (PVStepp)
   pravastatin [cytosol] => pravastatin [periplasm]

877. pravastatin diffusion extracellular to periplasm (PVStex)
   pravastatin [extracellular space] <=> pravastatin [periplasm]

878. Pyridoxamine diffusion extracellular to periplasm (PYDAMtex)
   Pyridoxamine [extracellular space] <=> Pyridoxamine [periplasm]

879. Pyridoxamine transport via ECF transporter, periplasmatic (PYDAMabcpp)
   ATP [cytosol] + H2O [cytosol] + Pyridoxamine [periplasm] => ADP [cytosol] + H+ [cytosol] + phosphate [cytosol] + Pyridoxamine [cytosol]

880. Pyridoxine diffusion extracellular to periplasm (PYDXNtex)
   Pyridoxine [extracellular space] <=> Pyridoxine [periplasm]

881. Pyridoxine transport via ECF transporter, periplasmatic (PYDXNabcpp)
   ATP [cytosol] + H2O [cytosol] + Pyridoxine [periplasm] => ADP [cytosol] + H+ [cytosol] + phosphate [cytosol] + Pyridoxine [cytosol]

882. Pyridoxal diffusion extracellular to periplasm (PYDXtex)
   Pyridoxal [extracellular space] <=> Pyridoxal [periplasm]

883. Pyridoxal transport via ECF transporter, periplasmatic (PYDXabcpp)
   ATP [cytosol] + H2O [cytosol] + Pyridoxal [periplasm] => ADP [cytosol] + H+ [cytosol] + phosphate [cytosol] + Pyridoxal [cytosol]

884. Lactam N-Glucuronide Of R406 diffusion extracellular to periplasm (R406_GLCtex)
   Lactam N-Glucuronide Of R406 [extracellular space] <=> Lactam N-Glucuronide Of R406 [periplasm]

885. Glucuronate transport in via proton symport Lactam N-Glucuronide Of R406, periplasmatic (R406_GLCt2pp)
   H+ [periplasm] + Lactam N-Glucuronide Of R406 [periplasm] => H+ [cytosol] + Lactam N-Glucuronide Of R406 [cytosol]

886. beta-glucuronidase reaction product export R406, periplasmatic (R406tepp)
   R406 [cytosol] => R406 [periplasm]

887. R406 diffusion extracellular to periplasm (R406tex)
   R406 [extracellular space] <=> R406 [periplasm]

888. Glucuronide R529 diffusion extracellular to periplasm (R529_GLCtex)
   Glucuronide R529 [extracellular space] <=> Glucuronide R529 [periplasm]

889. Glucuronate transport in via proton symport Glucuronide R529, periplasmatic (R529_GLCt2pp)
   H+ [periplasm] + Glucuronide R529 [periplasm] => H+ [cytosol] + Glucuronide R529 [cytosol]

890. beta-glucuronidase reaction product export R529, periplasmatic (R529tepp)
   R529 [cytosol] => R529 [periplasm]

891. R529 diffusion extracellular to periplasm (R529tex)
   R529 [extracellular space] <=> R529 [periplasm]

892. R788 (Fostamatinib) diffusion extracellular to periplasm (R788tex)
   R788 (Fostamatinib) [extracellular space] <=> R788 (Fostamatinib) [periplasm]

893. regorafenib-N-?î?Ö-glucuronide diffusion extracellular to periplasm (REGFNB_GLCtex)
   regorafenib-N-ß-glucuronide [extracellular space] <=> regorafenib-N-ß-glucuronide [periplasm]

894. Glucuronate transport in via proton symport regorafenib-glucuronide, periplasmatic (REGFNB_GLCt2pp)
   H+ [periplasm] + regorafenib-N-ß-glucuronide [periplasm] => H+ [cytosol] + regorafenib-N-ß-glucuronide [cytosol]

895. beta-glucuronidase reaction product export regorafenib, periplasmatic (REGFNBtepp)
   Regorafenib [cytosol] => Regorafenib [periplasm]

896. Regorafenib diffusion extracellular to periplasm (REGFNBtex)
   Regorafenib [extracellular space] <=> Regorafenib [periplasm]

897. Repaglinide Acyl-Beta-D-Glucuronide diffusion extracellular to periplasm (REP_GLCtex)
   Repaglinide Acyl-Beta-D-Glucuronide [extracellular space] <=> Repaglinide Acyl-Beta-D-Glucuronide [periplasm]

898. Glucuronate transport in via proton symport Repaglinide Acyl-Beta-D-Glucuronide, periplasmatic (REP_GLCt2pp)
   H+ [periplasm] + Repaglinide Acyl-Beta-D-Glucuronide [periplasm] => H+ [cytosol] + Repaglinide Acyl-Beta-D-Glucuronide [cytosol]

899. beta-glucuronidase reaction product export Repaglinide, periplasmatic (REPtepp)
   Repaglinide [cytosol] => Repaglinide [periplasm]

900. Repaglinide diffusion extracellular to periplasm (REPtex)
   Repaglinide [extracellular space] <=> Repaglinide [periplasm]

901. Riboflavin diffusion extracellular to periplasm (RIBFLVtex)
   Riboflavin [extracellular space] <=> Riboflavin [periplasm]

902. riboflavin transport in via proton symport reversible, periplasmatic (RIBFLVt2rpp)
   H+ [periplasm] + Riboflavin [periplasm] <=> H+ [cytosol] + Riboflavin [cytosol]

903. D-ribose diffusion extracellular to periplasm (RIB_Dtex)
   D-ribose [extracellular space] <=> D-ribose [periplasm]

904. D-ribose transport via ABC system, periplasmatic (RIBabcpp), EC 3.6.3.17
   ATP [cytosol] + H2O [cytosol] + D-ribose [periplasm] => ADP [cytosol] + H+ [cytosol] + phosphate [cytosol] + D-ribose [cytosol]

905. D-ribose transport out via ABC system, periplasmatic (RIBABCtepp)
   ATP [cytosol] + H2O [cytosol] + D-ribose [cytosol] => ADP [cytosol] + H+ [cytosol] + phosphate [cytosol] + D-ribose [periplasm]

906. SKF 104557 Carbamyl Glucuronide diffusion extracellular to periplasm (RPN_104557_CB_GLCtex)
   SKF 104557 Carbamyl Glucuronide [extracellular space] <=> SKF 104557 Carbamyl Glucuronide [periplasm]

907. Glucuronate transport in via proton symport SKF 104557 Carbamyl Glucuronide, periplasmatic (RPN_104557_CB_GLCt2pp)
   H+ [periplasm] + SKF 104557 Carbamyl Glucuronide [periplasm] => H+ [cytosol] + SKF 104557 Carbamyl Glucuronide [cytosol]

908. beta-glucuronidase reaction product export SKF 104557  (N-Despropyl Ropinirole), periplasmatic (RPN_104557tepp)
   SKF 104557 (N-Despropyl Ropinirole) [cytosol] => SKF 104557 (N-Despropyl Ropinirole) [periplasm]

909. SKF 104557  (N-Despropyl Ropinirole) diffusion extracellular to periplasm (RPN_104557tex)
   SKF 104557 (N-Despropyl Ropinirole) [extracellular space] <=> SKF 104557 (N-Despropyl Ropinirole) [periplasm]

910. SKF 96990 Glucuronide diffusion extracellular to periplasm (RPN_96990_GLCtex)
   SKF 96990 Glucuronide [extracellular space] <=> SKF 96990 Glucuronide [periplasm]

911. Glucuronate transport in via proton symport SKF 96990 Glucuronide, periplasmatic (RPN_96990_GLCt2pp)
   H+ [periplasm] + SKF 96990 Glucuronide [periplasm] => H+ [cytosol] + SKF 96990 Glucuronide [cytosol]

912. beta-glucuronidase reaction product export SKF 96990, periplasmatic (RPN_96990tepp)
   SKF 96990 [cytosol] => SKF 96990 [periplasm]

913. SKF 96990 diffusion extracellular to periplasm (RPN_96990tex)
   SKF 96990 [extracellular space] <=> SKF 96990 [periplasm]

914. SKF 89124 Glucuronide diffusion extracellular to periplasm (RPN_OH_GLCtex)
   SKF 89124 Glucuronide [extracellular space] <=> SKF 89124 Glucuronide [periplasm]

915. Glucuronate transport in via proton symport SKF 89124 Glucuronide, periplasmatic (RPN_OH_GLCt2pp)
   H+ [periplasm] + SKF 89124 Glucuronide [periplasm] => H+ [cytosol] + SKF 89124 Glucuronide [cytosol]

916. beta-glucuronidase reaction product export Hydroxy Ropinirole, periplasmatic (RPN_OHtepp)
   Hydroxy Ropinirole [cytosol] => Hydroxy Ropinirole [periplasm]

917. Hydroxy Ropinirole diffusion extracellular to periplasm (RPN_OHtex)
   Hydroxy Ropinirole [extracellular space] <=> Hydroxy Ropinirole [periplasm]

918. rosuvastatin-glucuronide diffusion extracellular to periplasm (RSVGLUCtex)
   rosuvastatin-glucuronide [extracellular space] <=> rosuvastatin-glucuronide [periplasm]

919. Glucuronate transport in via proton symport rosuvastatin-glucuronide, periplasmatic (RSVGLUCt2pp)
   H+ [periplasm] + rosuvastatin-glucuronide [periplasm] => H+ [cytosol] + rosuvastatin-glucuronide [cytosol]

920. beta-glucuronidase reaction product export rosuvastatin, periplasmatic (RSVtepp)
   rosuvastatin [cytosol] => rosuvastatin [periplasm]

921. rosuvastatin diffusion extracellular to periplasm (RSVtex)
   rosuvastatin [extracellular space] <=> rosuvastatin [periplasm]

922. R-6-Hydroxywarfarin Glucuronate diffusion extracellular to periplasm (R_6OH_WARF_GLCtex)
   R-6-Hydroxywarfarin Glucuronate [extracellular space] <=> R-6-Hydroxywarfarin Glucuronate [periplasm]

923. Glucuronate transport in via proton symport R-6-Hydroxywarfarin Glucuronate, periplasmatic (R_6OH_WARF_GLCt2pp)
   R-6-Hydroxywarfarin Glucuronate [periplasm] + H+ [periplasm] => R-6-Hydroxywarfarin Glucuronate [cytosol] + H+ [cytosol]

924. beta-glucuronidase reaction product export R-6-Hydroxywarfarin, periplasmatic (R_6OH_WARFtepp)
   R-6-Hydroxywarfarin [cytosol] => R-6-Hydroxywarfarin [periplasm]

925. R-6-Hydroxywarfarin diffusion extracellular to periplasm (R_6OH_WARFtex)
   R-6-Hydroxywarfarin [extracellular space] <=> R-6-Hydroxywarfarin [periplasm]

926. R-7-Hydroxy Warfarin Glucuronate diffusion extracellular to periplasm (R_7OH_WARF_GLCtex)
   R-7-Hydroxy Warfarin Glucuronate [extracellular space] <=> R-7-Hydroxy Warfarin Glucuronate [periplasm]

927. Glucuronate transport in via proton symport R-7-Hydroxy Warfarin Glucuronate, periplasmatic (R_7OH_WARF_GLCt2pp)
   R-7-Hydroxy Warfarin Glucuronate [periplasm] + H+ [periplasm] => R-7-Hydroxy Warfarin Glucuronate [cytosol] + H+ [cytosol]

928. beta-glucuronidase reaction product export R-7-Hydroxywarfarin, periplasmatic (R_7OH_WARFtepp)
   R-7-Hydroxywarfarin [cytosol] => R-7-Hydroxywarfarin [periplasm]

929. R-7-Hydroxywarfarin diffusion extracellular to periplasm (R_7OH_WARFtex)
   R-7-Hydroxywarfarin [extracellular space] <=> R-7-Hydroxywarfarin [periplasm]

930. R-8-Hydroxywarfarin Glucuronate diffusion extracellular to periplasm (R_8OH_WARF_GLCtex)
   R-8-Hydroxywarfarin Glucuronate [extracellular space] <=> R-8-Hydroxywarfarin Glucuronate [periplasm]

931. Glucuronate transport in via proton symport R-8-Hydroxywarfarin Glucuronate, periplasmatic (R_8OH_WARF_GLCt2pp)
   R-8-Hydroxywarfarin Glucuronate [periplasm] + H+ [periplasm] => R-8-Hydroxywarfarin Glucuronate [cytosol] + H+ [cytosol]

932. beta-glucuronidase reaction product export R-8-Hydroxywarfarin, periplasmatic (R_8OH_WARFtepp)
   R-8-Hydroxywarfarin [cytosol] => R-8-Hydroxywarfarin [periplasm]

933. R-8-Hydroxywarfarin diffusion extracellular to periplasm (R_8OH_WARFtex)
   R-8-Hydroxywarfarin [extracellular space] <=> R-8-Hydroxywarfarin [periplasm]

934. Salicin diffusion extracellular to periplasm (SALCNtex)
   Salicin [extracellular space] <=> Salicin [periplasm]

935. salicin transport via PEP:Pyr PTS, periplasmatic (SALCptspp)
   Phosphoenolpyruvate [cytosol] + Salicin [periplasm] => Pyruvate [cytosol] + Salicin 6-phosphate [cytosol]

936. D-glucitol diffusion extracellular to periplasm (SBT_Dtex)
   D-glucitol [extracellular space] <=> D-glucitol [periplasm]

937. D sorbitol transport via PEPPyr PTS, periplasmatic (SBTptspp)
   Phosphoenolpyruvate [cytosol] + D-glucitol [periplasm] => Pyruvate [cytosol] + D-Sorbitol 6-phosphate [cytosol]

938. beta-glucuronidase reaction product export Sb-611855 (Intermediate Of M3), periplasmatic (SB_611855tepp)
   Sb-611855 (Intermediate Of M3) [cytosol] => Sb-611855 (Intermediate Of M3) [periplasm]

939. Sb-611855 (Intermediate Of M3) diffusion extracellular to periplasm (SB_611855tex)
   Sb-611855 (Intermediate Of M3) [extracellular space] <=> Sb-611855 (Intermediate Of M3) [periplasm]

940. beta-glucuronidase reaction product export Sb_Y (Intermediate Of M4), periplasmatic (SB_Ytepp)
   Sb_Y (Intermediate Of M4) [cytosol] => Sb_Y (Intermediate Of M4) [periplasm]

941. Sb_Y (Intermediate Of M4) diffusion extracellular to periplasm (SB_Ytex)
   Sb_Y (Intermediate Of M4) [extracellular space] <=> Sb_Y (Intermediate Of M4) [periplasm]

942. SCH 488128 diffusion extracellular to periplasm (SCH_488128tex)
   SCH 488128 [extracellular space] <=> SCH 488128 [periplasm]

943. Glucuronate transport in via proton symport SCH 488128, periplasmatic (SCH_488128t2pp)
   H+ [periplasm] + SCH 488128 [periplasm] => H+ [cytosol] + SCH 488128 [cytosol]

944. SCH 57871 Glucuronide diffusion extracellular to periplasm (SCH_57871_GLCtex)
   SCH 57871 Glucuronide [extracellular space] <=> SCH 57871 Glucuronide [periplasm]

945. Glucuronate transport in via proton symport SCH 57871 Glucuronide, periplasmatic (SCH_57871_GLCt2pp)
   H+ [periplasm] + SCH 57871 Glucuronide [periplasm] => H+ [cytosol] + SCH 57871 Glucuronide [cytosol]